SUBSYSTEM: Transport, Extracellular in Shewanella oneidensis MR-1
Subsystem of ShewyModel (benbowen/shewymodelfitness), a genome-scale metabolic model of Shewanella oneidensis MR-1. It holds 89 reactions and 121 genes.

1. N-Acetyl-D-glucosamine transport via proton symport (ACGAT2)
   Unnamed6 [E] + Unnamed57 [E] → N-Acetyl-D-glucosamine [C] + H+ [C]
   Genes: GENE_ASSOCIATION: (SO3503)

2. acetate transport in/out via proton symport (ACT6)
   Unnamed5 [E] + Unnamed57 [E] ⇌ Acetate [C] + H+ [C]
   Genes: GENE_ASSOCIATION:

3. adenosine transport in via proton symport (ADNT2)
   Unnamed7 [E] + Unnamed57 [E] → Adenosine [C] + H+ [C]
   Genes: GENE_ASSOCIATION: (SO1214) or (SO4296) or (SO3706) or (SO0093)

4. 2-oxoglutarate transport in/out via proton symport (AKGT6)
   Unnamed8 [E] + Unnamed57 [E] ⇌ 2-Oxoglutarate [C] + H+ [C]
   Genes: GENE_ASSOCIATION:

5. L-arginine transport via ABC system (ARGABC)
   Unnamed11 [E] + ATP [C] + H2O [C] → ADP [C] + L-Arginine [C] + H+ [C] + Phosphate [C]
   Genes: GENE_ASSOCIATION: (SO1044 and SO1043 and SO1042)

6. Arsenite transporter (ARST)
   Unnamed12 [E] + Unnamed57 [E] ⇌ Arsenate [C] + H+ [C]
   Genes: GENE_ASSOCIATION: (SO1052)

7. arsenite transporter via uniport (ARST1)
   arsenite [C] → Unnamed13 [E]
   Genes: GENE_ASSOCIATION: (SO0534)

8. L-asparate transport via proton symport (3 H) (ASPT2_3)
   Unnamed15 [E] + 3 Unnamed57 [E] → L-Aspartate [C] + 3 H+ [C]
   Genes: GENE_ASSOCIATION: (SO4417)

9. calcium transport out via proton antiporter (CAT4I)
   Calcium [C] + Unnamed57 [E] → Unnamed16 [E] + H+ [C]
   Genes: GENE_ASSOCIATION: (SO1001)

10. sodium transport in/out via calcium antiport (NAT9)
   Calcium [C] + Unnamed75 [E] ⇌ Unnamed16 [E] + Sodium [C]
   Genes: GENE_ASSOCIATION: (SO0354)

11. Cob(1)alamin transport via ABC system (CBL1ABC)
   ATP [C] + Unnamed17 [E] + H2O [C] → ADP [C] + Cob(I)alamin [C] + H+ [C] + Phosphate [C]
   Genes: GENE_ASSOCIATION: (SO0815 and SO1034 and SO1033 and SO3709)

12. chlorideion transport out via diffusion (CLT)
   Unnamed18 [E] ⇌ Chloride [C]
   Genes: GENE_ASSOCIATION: (SO1302)

13. CO2 transport out via diffusion (CO2T)
   Unnamed19 [E] ⇌ CO2 [C]
   Genes: GENE_ASSOCIATION:

14. cobalt transport out via proton antiporter (COBALTT3)
   Co2+ [C] + Unnamed57 [E] → Unnamed20 [E] + H+ [C]
   Genes: GENE_ASSOCIATION: (SO1178)

15. cobalt transport in/out via permease (no H+) (COBALTT5)
   Co2+ [C] ⇌ Unnamed20 [E]
   Genes: GENE_ASSOCIATION: (SO1145) or (SO3984) or (SO1941) or (SO3966) or (SO1565)

16. chromate transport in/out via proton symport (CRO4T6)
   Unnamed21 [E] + Unnamed57 [E] ⇌ chromate [C] + H+ [C]
   Genes: GENE_ASSOCIATION: (SO0986)

17. Copper export via ATPase (CUT1)
   ATP [C] + Cu2+ [C] + H2O [C] → ADP [C] + Unnamed22 [E] + H+ [C] + Phosphate [C]
   Genes: GENE_ASSOCIATION: (SO1689)

18. L-cysteine transport in via proton symport (CYST2)
   Unnamed23 [E] + Unnamed57 [E] → L-Cysteine [C] + H+ [C]
   Genes: GENE_ASSOCIATION:

19. cytidine transport in via proton symport (CYTDT2)
   Unnamed24 [E] + Unnamed57 [E] → Cytidine [C] + H+ [C]
   Genes: GENE_ASSOCIATION: (SO1214) or (SO4296) or (SO3706) or (SO0093)

20. D-lactate transport via proton symport (D-LACT2)
   Unnamed57 [E] + Unnamed67 [E] ⇌ H+ [C] + D-Lactate [C]
   Genes: GENE_ASSOCIATION:

21. deoxyadenosine transport in via proton symport (DADNT2)
   Unnamed25 [E] + Unnamed57 [E] → Deoxyadenosine [C] + H+ [C]
   Genes: GENE_ASSOCIATION: (SO1214) or (SO4296) or (SO3706) or (SO0093)

22. deoxycytidine transport in via proton symport (DCYTT2)
   Unnamed28 [E] + Unnamed57 [E] → Deoxycytidine [C] + H+ [C]
   Genes: GENE_ASSOCIATION: (SO1214) or (SO4296) or (SO3706) or (SO0093)

23. Dipeptide transport via ABC system (gly-glu) (DIPEPABC10)
   ATP [C] + Unnamed47 [E] + H2O [C] → ADP [C] + gly-glu-L [C] + H+ [C] + Phosphate [C]
   Genes: GENE_ASSOCIATION: (SO1805 and SO1804 and SO1803 and SO1802 and SO1801)

24. Dipeptide transport via ABC system (gly-asp) (DIPEPABC13)
   ATP [C] + Unnamed46 [E] + H2O [C] → ADP [C] + gly-asp-L [C] + H+ [C] + Phosphate [C]
   Genes: GENE_ASSOCIATION: (SO1805 and SO1804 and SO1803 and SO1802 and SO1801)

25. deoxyuridine transport in via proton symport (DURIT2)
   Unnamed35 [E] + Unnamed57 [E] → Deoxyuridine [C] + H+ [C]
   Genes: GENE_ASSOCIATION: (SO1214) or (SO4296) or (SO3706) or (SO0093)

26. ethanol transport in/out via diffusion (ETOHT1)
   Unnamed36 [E] ⇌ Ethanol [C]
   Genes: GENE_ASSOCIATION:

27. iron (II) transport via ABC system (FE2ABC)
   ATP [C] + Unnamed37 [E] + H2O [C] → ADP [C] + Fe2+ [C] + H+ [C] + Phosphate [C]
   Genes: GENE_ASSOCIATION: (SO1784)

28. iron (III) transport via ABC system (FE3ABC)
   ATP [C] + Unnamed38 [E] + H2O [C] → ADP [C] + Fe3+ [C] + H+ [C] + Phosphate [C]
   Genes: GENE_ASSOCIATION: (SO0742 and SO0743 and SO0744)

29. formate transport via diffusion (FORT)
   Formate [E] ⇌ Unnamed39 [C]
   Genes: GENE_ASSOCIATION: (SO2911)

30. Formamide efflux (FRMDT)
   Formamide [C] → Unnamed40 [E]
   Genes: GENE_ASSOCIATION:

31. Fumarate transport via proton symport (2 H) (FUMT2_2)
   Unnamed41 [E] + 2 Unnamed57 [E] → Fumarate [C] + 2 H+ [C]
   Genes: GENE_ASSOCIATION: (SO3134 and SO3135 and SO3136)

32. dicarboyxlic acid transporter (succinate:fumarate) (SUCFUMTDC)
   Unnamed41 [E] + Succinate [C] ⇌ Fumarate [C] + Unnamed91 [E]
   Genes: GENE_ASSOCIATION: (SO4417)

33. succinate transport via proton symport (2 H) (SUCCT2_2)
   2 Unnamed57 [E] + Unnamed91 [E] → 2 H+ [C] + Succinate [C]
   Genes: GENE_ASSOCIATION: (SO3134 and SO3135 and SO3136)

34. Succintate transport via proton symport (3 H) (SUCCT2_3)
   3 Unnamed57 [E] + Unnamed91 [E] → 3 H+ [C] + Succinate [C]
   Genes: GENE_ASSOCIATION: (SO4417)

35. fumarate transport in via proton symport (3 h+) (FUMT4)
   Unnamed41 [E] + 3 Unnamed57 [E] → Fumarate [C] + 3 H+ [C]
   Genes: GENE_ASSOCIATION: (SO4417)

36. L-glutamine transport in via proton symport (GLNT2)
   Unnamed42 [E] + Unnamed57 [E] → L-Glutamine [C] + H+ [C]
   Genes: GENE_ASSOCIATION:

37. L-glutamate transport in via proton symport (GLUT2)
   Unnamed45 [E] + Unnamed57 [E] → L-Glutamate [C] + H+ [C]
   Genes: GENE_ASSOCIATION: (SO1948) or (SO0922) or (SO3562) or (SO4004) or (SO0157)

38. glycolate transport via proton symport, reversible (GLYCLTT2R)
   Unnamed50 [E] + Unnamed57 [E] ⇌ Glycolate [C] + H+ [C]
   Genes: GENE_ASSOCIATION: (SO0827) or (SO1522)

39. D-glycerate transport (proton symport) (GLYCRT2)
   Unnamed49 [E] + Unnamed57 [E] ⇌ (R)-Glycerate [C] + H+ [C]
   Genes: GENE_ASSOCIATION: (SO1771)

40. Glutathione export via ABC system (GTHRDABC)
   ATP [C] + Reduced glutathione [C] + H2O [C] → ADP [C] + Unnamed52 [E] + H+ [C] + Phosphate [C]
   Genes: GENE_ASSOCIATION: (SO3779 and SO3780)

41. H2O transport via diffusion (H2OT5)
   Unnamed55 [E] ⇌ H2O [C]
   Genes: GENE_ASSOCIATION: (SO1307)

42. Hexadecanoate transport via proton symport (HDCAT2)
   Unnamed57 [E] + Unnamed58 [E] → H+ [C] + hexadecanoate (n-C16:0) [C]
   Genes: GENE_ASSOCIATION: (SO3099) or (SO4232)

43. mercury transport (HGT)
   Unnamed59 [E] ⇌ Mercury (charged +2) [C]
   Genes: GENE_ASSOCIATION: (SO1406 and SO1407)

44. Indole transport via proton symport, reversible (INDOLET2)
   Unnamed57 [E] + Unnamed64 [E] ⇌ H+ [C] + Indole [C]
   Genes: GENE_ASSOCIATION: (SO4601)

45. inosine transport in via proton symport (INST2)
   Unnamed57 [E] + Unnamed65 [E] → H+ [C] + Inosine [C]
   Genes: GENE_ASSOCIATION:

46. potassium transport out via proton antiport (KT3)
   Unnamed57 [E] + K+ [C] → H+ [C] + Unnamed66 [E]
   Genes: GENE_ASSOCIATION: (SO1647) or (SO1481) or (SO0695)

47. potassium irreversible transport via proton symporter (KT2I)
   Unnamed57 [E] + Unnamed66 [E] → H+ [C] + K+ [C]
   Genes: GENE_ASSOCIATION: (SO0057 and SO0058) or (SO0024) or (SO0028) or (SO4281 and SO4282)

48. L-lactate reversible transport via proton symport (L-LACT2)
   Unnamed57 [E] + Unnamed68 [E] ⇌ H+ [C] + L-Lactate [C]
   Genes: GENE_ASSOCIATION:

49. L-lysine transport out via proton antiport (LYST3)
   Unnamed57 [E] + L-Lysine [C] → H+ [C] + Unnamed70 [E]
   Genes: GENE_ASSOCIATION: (SO2865)

50. Malate transport via proton symport (2 H) (MALT2_2)
   2 Unnamed57 [E] + Unnamed71 [E] → 2 H+ [C] + L-Malate [C]
   Genes: GENE_ASSOCIATION: (SO3134 and SO3135 and SO3136)

51. Malate transport via proton symport (3 H) (MALT2_3)
   3 Unnamed57 [E] + Unnamed71 [E] → 3 H+ [C] + L-Malate [C]
   Genes: GENE_ASSOCIATION: (SO4417)

52. magnesium transport out via proton antiporter (MGT3)
   Unnamed57 [E] + Mg [C] → H+ [C] + Unnamed73 [E]
   Genes: GENE_ASSOCIATION: (SO1178)

53. magnesium transport in/out via permease (no H+) (MGT5)
   Mg [C] ⇌ Unnamed73 [E]
   Genes: GENE_ASSOCIATION: (SO1145) or (SO3984) or (SO3966) or (SO1941) or (SO1565)

54. molybdate transport via ABC system (MOBDABC)
   ATP [C] + H2O [C] + Unnamed74 [E] → ADP [C] + H+ [C] + Molybdate [C] + Phosphate [C]
   Genes: GENE_ASSOCIATION: (SO3863 and SO3864 and SO3865)

55. sodium transport out via ABC system (NAABCO)
   ATP [C] + H2O [C] + Sodium [C] → ADP [C] + H+ [C] + Unnamed75 [E] + Phosphate [C]
   Genes: GENE_ASSOCIATION: (SO0069 and SO0070)

56. Alanine-Sodium symporter (ALAT4)
   Unnamed10 [E] + Unnamed75 [E] → L-Alanine [C] + Sodium [C]
   Genes: GENE_ASSOCIATION: (SO3541) or (SO0858) or (SO3063)

57. D-Alanine-Sodium symporter (ALA_DT4)
   Unnamed9 [E] + Unnamed75 [E] → D-Alanine [C] + Sodium [C]
   Genes: GENE_ASSOCIATION: (SO3541) or (SO0858) or (SO3063)

58. Na+/glutamate symport (GLUT4I)
   Unnamed45 [E] + Unnamed75 [E] → L-Glutamate [C] + Sodium [C]
   Genes: GENE_ASSOCIATION: (SO2923)

59. glycine reversible transport via sodium symport (GLYT4)
   Unnamed48 [E] + Unnamed75 [E] → Glycine [C] + Sodium [C]
   Genes: GENE_ASSOCIATION: (SO3541) or (SO0858) or (SO3063)

60. Na+/Isoleucine-L symporter (ILET4)
   Unnamed63 [E] + Unnamed75 [E] → L-Isoleucine [C] + Sodium [C]
   Genes: GENE_ASSOCIATION: (SO0949)

61. Na+/Leucine-L symporter (LEUT4)
   Unnamed69 [E] + Unnamed75 [E] → L-Leucine [C] + Sodium [C]
   Genes: GENE_ASSOCIATION: (SO0949)

62. Na+/Valine-L symporter (VALT4)
   Unnamed75 [E] + Unnamed102 [E] → Sodium [C] + L-Valine [C]
   Genes: GENE_ASSOCIATION: (SO0949)

63. sodium transport out via proton antiport (NAT3)
   Unnamed57 [E] + Sodium [C] → H+ [C] + Unnamed75 [E]
   Genes: GENE_ASSOCIATION: (SO2886) or (SO3747) or (SO0935) or (SO2537) or (SO1366)

64. sodium proton antiporter (H:NA is 2) (NAT3_2)
   2 Unnamed57 [E] + Sodium [C] → 2 H+ [C] + Unnamed75 [E]
   Genes: GENE_ASSOCIATION: (SO1336)

65. ammonium transport via diffusion (NH4T)
   Unnamed76 [E] ⇌ Ammonium [C]
   Genes: GENE_ASSOCIATION: (SO0760)

66. nickel transport in/out via proton antiporter (NIT3)
   Unnamed57 [E] + Ni2+ [C] ⇌ H+ [C] + Unnamed77 [E]
   Genes: GENE_ASSOCIATION: (SO1178)

67. NMN permease (NMNP)
   Unnamed78 [E] → NMN [C]
   Genes: GENE_ASSOCIATION: (SO2713)

68. O2 transport in via diffusion (O2T)
   Unnamed79 [E] ⇌ O2 [C]
   Genes: GENE_ASSOCIATION:

69. Octadecanoate transport via proton symport (OCDCAT2)
   Unnamed57 [E] + Unnamed80 [E] → H+ [C] + octadecanoate (n-C18:0) [C]
   Genes: GENE_ASSOCIATION: (SO3099) or (SO4232)

70. phosphate transport via ABC system (PIABC)
   ATP [C] + H2O [C] + Unnamed83 [E] → ADP [C] + H+ [C] + 2 Phosphate [C]
   Genes: GENE_ASSOCIATION: (SO1560 and SO1723 and SO1724 and SO1725) or (SO4289 and SO4290 and SO4291 and SO4292)

71. phosphate transport in/out via proton symporter (PIT6)
   Unnamed57 [E] + Unnamed83 [E] ⇌ H+ [C] + Phosphate [C]
   Genes: GENE_ASSOCIATION: (SO1052) or (SO3771)

72. propionate transport in via proton symport (PPAT2)
   Unnamed57 [E] + Unnamed84 [E] → H+ [C] + Propionate [C]
   Genes: GENE_ASSOCIATION:

73. putrescine transport via ABC system (PTRCABC)
   ATP [C] + H2O [C] + Unnamed86 [E] → ADP [C] + H+ [C] + Phosphate [C] + Putrescine [C]
   Genes: GENE_ASSOCIATION: (SO1270 and SO1271 and SO1272 and SO1273)

74. putrescine/ornithine antiporter (PTRCORNT7)
   L-Ornithine [C] + Unnamed86 [E] ⇌ Unnamed81 [E] + Putrescine [C]
   Genes: GENE_ASSOCIATION: (SO0313)

75. putrescine transport in via proton symport, reversible (PTRCT2)
   Unnamed57 [E] + Unnamed86 [E] ⇌ H+ [C] + Putrescine [C]
   Genes: GENE_ASSOCIATION: (SO0313)

76. pyruvate reversible transport via proton symport (PYRT2)
   Unnamed57 [E] + Unnamed87 [E] ⇌ H+ [C] + Pyruvate [C]
   Genes: GENE_ASSOCIATION:

77. L-serine transport in/out via proton symport (SERT6)
   Unnamed57 [E] + Unnamed88 [E] ⇌ H+ [C] + L-Serine [C]
   Genes: GENE_ASSOCIATION: (SO0919)

78. sulfate transport in via proton symport (SO4T2)
   Unnamed57 [E] + Unnamed90 [E] → H+ [C] + Sulfate [C]
   Genes: GENE_ASSOCIATION: (SO2286) or (SO3553)

79. sulfate transport via ABC system (SULABC)
   ATP [C] + H2O [C] + Unnamed90 [E] → ADP [C] + H+ [C] + Phosphate [C] + Sulfate [C]
   Genes: GENE_ASSOCIATION: (SO0486 and SO0487 and SO0488) or (SO3602 and SO3600 and SO3601 and SO2899 and SO4652) or (SO3602 and SO3599 and SO3600 and SO3601 and SO2899) or (SO4655 and SO3599 and SO4653 and SO4654 and SO2899) or (SO4655 and SO4653 and SO4654 and SO2899 and SO4652)

80. thiamine transport via ABC system (THMABC)
   ATP [C] + H2O [C] + Unnamed92 [E] → ADP [C] + H+ [C] + Phosphate [C] + Thiamin [C]
   Genes: GENE_ASSOCIATION: (SO2713)

81. thymidine transport in via proton symport (THMDT2)
   Unnamed57 [E] + Unnamed95 [E] → H+ [C] + Thymidine [C]
   Genes: GENE_ASSOCIATION: (SO1214) or (SO4296) or (SO3706) or (SO0093)

82. L-threonine transport out via proton antiport (THRT3)
   Unnamed57 [E] + L-Threonine [C] → H+ [C] + Unnamed93 [E]
   Genes: GENE_ASSOCIATION: (SO0765) or (SO0530)

83. L-tryptophan transport in/out via proton symport (TRPT6)
   Unnamed57 [E] + Unnamed96 [E] ⇌ H+ [C] + L-Tryptophan [C]
   Genes: GENE_ASSOCIATION: (SO4601)

84. thiosulfate transport via ABC system (TSULABC)
   ATP [C] + H2O [C] + Unnamed97 [E] → ADP [C] + H+ [C] + Phosphate [C] + Thiosulfate [C]
   Genes: GENE_ASSOCIATION: (SO3602 and SO3599 and SO3600 and SO3601) or (SO3602 and SO3600 and SO3601 and SO4652) or (SO4655 and SO3599 and SO4653 and SO4654) or (SO4655 and SO4653 and SO4654 and SO4652)

85. Tetradecanoate transport via proton symport (TTDCAT2)
   Unnamed57 [E] + Unnamed98 [E] → H+ [C] + tetradecanoate (C14:0) [C]
   Genes: GENE_ASSOCIATION: (SO3099) or (SO4232)

86. L-tyrosine transport in/out via proton symport (TYRT6)
   Unnamed57 [E] + Unnamed99 [E] ⇌ H+ [C] + L-Tyrosine [C]
   Genes: GENE_ASSOCIATION: (SO1074) or (SO2065)

87. uracil transport in/out via proton symport (URAT6)
   Unnamed57 [E] + Unnamed100 [E] ⇌ H+ [C] + Uracil [C]
   Genes: GENE_ASSOCIATION: (SO2879)

88. uridine transport in via proton symport (URIT2)
   Unnamed57 [E] + Unnamed101 [E] → H+ [C] + Uridine [C]
   Genes: GENE_ASSOCIATION: (SO1214) or (SO4296) or (SO3706) or (SO0093)

89. tungstate transporter (WO4ABC)
   ATP [C] + H2O [C] + Unnamed103 [E] ⇌ ADP [C] + H+ [C] + Phosphate [C] + tungstate [C]
   Genes: GENE_ASSOCIATION: (SO4719 and SO4720 and SO4721)